A KEGG organism pathway
Organism: Chlamydia trachomatis L2b/Canada1 (Prokaryotes > Bacteria > Chlamydiota > Chlamydia)
Genes are placed on KEGG's reference pathway by orthology. The organism may not use every step.

## Genes
L2BCAN1_00268: DNA polymerase III subunit epsilon [K02342; EC 2.7.7.7]
L2BCAN1_00563: DNA polymerase III subunit epsilon [K02342; EC 2.7.7.7]
L2BCAN1_00573: DNA polymerase III subunit alpha [K02337; EC 2.7.7.7]
L2BCAN1_00189: DNA polymerase III subunit delta' [K02343; EC 2.7.7.7]
L2BCAN1_00346: DNA polymerase III subunits gamma and tau [K02343; EC 2.7.7.7]
L2BCAN1_00049: hypothetical protein [K02340; EC 2.7.7.7]
L2BCAN1_00079: DNA polymerase III subunit beta [K02338; EC 2.7.7.7]
L2BCAN1_00523: replicative DNA helicase [K02314; EC 5.6.2.3]
L2bCan1_p3: putative helicase, DnaB family [K02314; EC 5.6.2.3]
L2BCAN1_00842: DNA primase [K02316; EC 2.7.7.101]
L2BCAN1_00046: single-stranded DNA-binding protein [K03111]
L2BCAN1_00031: ribonuclease HII [K03470; EC 3.1.26.4]
L2BCAN1_00009: ribonuclease HIII [K03471; EC 3.1.26.4]
L2BCAN1_00151: NAD-dependent DNA ligase LigA [K01972; EC 6.5.1.2]

This pathway is DNA replication - Chlamydia trachomatis L2b/Canada1.
KEGG pathway ctlc03030
Class: Genetic Information Processing > Replication and repair

A complex network of interacting proteins and enzymes is required for DNA replication. Generally, DNA replication follows a multistep enzymatic pathway. At the DNA replication fork, a DNA helicase (DnaB or MCM complex) precedes the DNA synthetic machinery and unwinds the duplex parental DNA in cooperation with the SSB or RPA. On the leading strand, replication occurs continuously in a 5 to 3 direction, whereas on the lagging strand, DNA replication occurs discontinuously by synthesis and joining of short Okazaki fragments. In prokaryotes, the leading strand replication apparatus consists of a DNA polymerase (pol III core), a sliding clamp (beta), and a clamp loader (gamma delta complex). The DNA primase (DnaG) is needed to form RNA primers. Normally, during replication of the lagging-strand DNA template, an RNA primer is removed either by an RNase H or by the 5 to 3 exonuclease activity of DNA pol I, and the DNA ligase joins the Okazaki fragments. In eukaryotes, three DNA polymerases (alpha, delta, and epsilon) have been identified. DNA primase forms a permanent complex with DNA polymerase alpha. PCNA and RFC function as a clamp and a clamp loader. FEN 1 and RNase H1 remove the RNA from the Okazaki fragments and DNA ligase I joins the DNA.
